One subsystem of 163 (emmaatlls/git_repository_emma), a genome-scale metabolic model of an organism or community that the file does not name: 13 reactions and 30 genes.
The model file names no subsystems; reactions are grouped by the subsystem or pathway that their identifiers have in BiGG, VMH, KEGG or MetaCyc, so a group may be only a fragment of its pathway.

- 2-Amino-4-hydroxy-6-(erythro-1,2,3-trihydroxypropyl)dihydropteridine triphosphate + 3 H2O -> Dihydroneopterin + 2 H+ + 3 Phosphate in the cytosol. Alkaline phosphatase  Dihydroneopterin (EC 3.1.3.1), encoded by PLDIME_01311.
- Glycolaldehyde + H2O + Nicotinamide adenine dinucleotide -> Glycolate + 2 H+ + Nicotinamide adenine dinucleotide - reduced in the cytosol. Glycolaldehyde dehydrogenase (EC 1.2.1.21), encoded by PLDIME_02919 or PLDIME_04227 or PLDIME_04439 or PLDIME_04466 or PLDIME_05143 or PLDIME_05557 or PLDIME_05667.
- 2 Amino 4 hydroxy 6 hydroxymethyl 7 8 dihydropteridine + ATP -> 2 Amino 4 hydroxy 6 hydroxymethyl 7 8 dihydropteridine diphosphate + AMP + H+ in the cytosol. 2-amino-4-hydroxy-6-hydroxymethyldihydropteridine diphosphokinase, encoded by PLDIME_02755 or PLDIME_03136.
- 2 Amino 4 hydroxy 6 hydroxymethyl 7 8 dihydropteridine diphosphate + 4-Aminobenzoate -> Dihydropteroate + Diphosphate in the cytosol. Dihydropteroate synthase (EC 2.5.1.15), encoded by PLDIME_00119 or PLDIME_01340.
- 5-Formyltetrahydrofolate + H+ -> H2O + 5,10-Methenyltetrahydrofolate in the cytosol. Aminomethyltransferase (EC 2.1.2.10), encoded by PLDIME_02437 or PLDIME_03529.
- H2O + 5,10-Methenyltetrahydrofolate <-> 10-Formyltetrahydrofolate + H+ in the cytosol. Methenyltetrahydrofolate cyclohydrolase (EC 1.5.1.15, 3.5.4.9), encoded by PLDIME_00232 or PLDIME_05155 or PLDIME_06016.
- 10-Formyltetrahydrofolate + H2O -> Formate + H+ + 5,6,7,8-Tetrahydrofolate in the cytosol. Formyltetrahydrofolate deformylase (EC 3.5.1.10), encoded by PLDIME_02689 or PLDIME_03487 or PLDIME_05156.
- Glycine + Nicotinamide adenine dinucleotide + 5,6,7,8-Tetrahydrofolate -> CO2 + 5,10-Methylenetetrahydrofolate + Nicotinamide adenine dinucleotide - reduced + Ammonium in the cytosol. Glycine Cleavage System (EC 1.4.4.2, 1.8.1.4, 2.1.2.10), encoded by (PLDIME_00492 and PLDIME_02437 and PLDIME_02438 and PLDIME_02439) or (PLDIME_00492 and PLDIME_03529 and PLDIME_03531 and PLDIME_03532).
- 5,10-Methylenetetrahydrofolate + Nicotinamide adenine dinucleotide phosphate <-> 5,10-Methenyltetrahydrofolate + Nicotinamide adenine dinucleotide phosphate - reduced in the cytosol. Methylenetetrahydrofolate dehydrogenase (NADP) (EC 1.5.1.5), encoded by PLDIME_00232 or PLDIME_05155 or PLDIME_06016.
- H2O + 5,10-Methenyltetrahydrofolate -> 5-Formyltetrahydrofolate + H+ in the cytosol. Tetrahydrofolate aminomethyltransferase (EC 2.1.2.10), encoded by PLDIME_02684 or PLDIME_03032.
- 5-Formyltetrahydrofolate + ATP -> ADP + 5,10-Methenyltetrahydrofolate + Phosphate in the cytosol. 5 formethyltetrahydrofolate cyclo ligase (EC 6.3.3.2), encoded by PLDIME_02426.
- 5,10-Methylenetetrahydrofolate + Nicotinamide adenine dinucleotide -> 5,10-Methenyltetrahydrofolate + Nicotinamide adenine dinucleotide - reduced in the cytosol. Methylenetetrahydrofolate dehydrogenase  NAD (EC 1.5.1.15), encoded by PLDIME_02790.
- 2 H+ + 5,10-Methylenetetrahydrofolate + Nicotinamide adenine dinucleotide - reduced -> 5-Methyltetrahydrofolate + Nicotinamide adenine dinucleotide in the cytosol. 5,10-methylenetetrahydrofolate reductase (NADH) (EC 1.5.1.20), encoded by PLDIME_02587.

Subsystem: Folate Metabolism